# Triacylglycerol Degradation TG(22:0/22:0/20:0) (SMP0014036, PW014900)

Organism: Arabidopsis thaliana
Category: Metabolite Pathway / Metabolic

## Summary
In higher plants, the primary seed storage reserve is triacylglycerol rather than carbohydrates. Thus, triacylglycerol degradation is an important pathway from which plants obtain energy for growth. First, triacylglycerol lipase, an enzyme localized to the oil body (storage vacuole) membrane, catalyzes the conversion of a triglyceride into a 1,2-diglyceride. Second, the predicted enzyme diglyceride lipase (coloured orange in the image) is theorized to catalyze the conversion of a 1,2-diglyceride iinto a 2-acylglycerol. Third, a 2-acylglycerol is spontaneously converted into a 1-monoglyceride. Fourth, acylhydrolase catalyzes the conversion of a 1-monoglyceride into glycerol. Fifth, glycerol kinase catalyzes the conversion of glycerol into glycerol 3-phosphate. Sixth, glycerol-3-phosphate dehydrogenase (coloured dark green in the image), localized to the mitochondrial inner membrane, catalyzes the conversion of glycerol 3-phosphate into glycerone phosphate.

## Reactions and transport
1. Water + TG(22:0/22:0/20:0) => Arachidic acid + Hydrogen Ion + DG(22:0/22:0/0:0); catalyst: triacylglycerol lipase (SDP1); EC 3.1.1.3
2. Water + DG(22:0/22:0/0:0) => MG(0:0/22:0/0:0) + Hydrogen Ion + Behenic acid; catalyst: diglyceride lipase (?); EC 3.1.1.34/3.1.1.79
3. MG(0:0/22:0/0:0) => MG(22:0/0:0/0:0); spontaneous
4. Water + MG(22:0/0:0/0:0) => Glycerol + Hydrogen Ion + Behenic acid; catalyst: acylhydrolase (DSEL); EC 3.1.1.23
5. Glycerol + Adenosine triphosphate <=> Adenosine diphosphate + Hydrogen Ion + Glycerol 3-phosphate; catalyst: glycerol kinase (NHO1); EC 2.7.1.30
6. Transport: Glycerol 3-phosphate [Cytosol] => Glycerol 3-phosphate [Mitochondrial Inner Membrane]; transporter: glycerol 3-phosphate transporter (?)
7. Glycerol 3-phosphate + an electron-transfer quinone => Glycerone phosphate + electron-transfer quinol; catalyst: glycerol-3-phosphate dehydrogenase (SDP6); EC 1.1.5.3

## Linked pathways
diacylglycerol and triacylglycerol biosynthesis via TG(22:0/22:0/20:0)

## Proteins
glycerol kinase (NHO1, Q9M8L4); acylhydrolase (DSEL, O49523); glycerol 3-phosphate transporter (?, Z0Z000); glycerol-3-phosphate dehydrogenase (SDP6, Q9SS48); diglyceride lipase (?, Z0Z000); triacylglycerol lipase (SDP1, Q9LZA6)

## Metabolites
Adenosine diphosphate; Adenosine triphosphate; Arachidic acid; Behenic acid; DG(22:0/22:0/0:0); Glycerol; Glycerol 3-phosphate; Glycerone phosphate; Hydrogen Ion; MG(0:0/22:0/0:0); MG(22:0/0:0/0:0); TG(22:0/22:0/20:0); Water; an electron-transfer quinone; electron-transfer quinol

## References
PMID 22303259, PMID 21477884, PMID 14756771, PMID 12586344, PMID 11130712, PMID 27862469, PMID 11130713